One subsystem of Streptococcus_pyogenes_MGAS6180_SEED_model (yw595/SEED), a genome-scale metabolic model of Streptococcus pyogenes MGAS6180: 4 reactions and 4 genes.
The model file names no subsystems; reactions are grouped by the subsystem or pathway that their identifiers have in BiGG, VMH, KEGG or MetaCyc, so a group may be only a fragment of its pathway.

1. L-ascorbate 6-phosphate lactonase, EC 3.1.1.-
   H2O + L-Ascorbate 6-phosphate => 3-keto-L-gulonate-6-phosphate  (cytosol)
   Genes: peg.247

2. 3-dehydro-L-gulonate-6-phosphate carboxy-lyase, EC 4.1.1.85
   H+ + 3-keto-L-gulonate-6-phosphate => CO2 + L-Xylulose 5-phosphate  (cytosol)
   Genes: peg.242

3. L-ribulose-5-phosphate 3-epimerase, EC 5.1.3.22
   L-ribulose-5-phosphate <=> L-Xylulose 5-phosphate  (cytosol)
   Genes: peg.243

4. L-ribulose-5-phosphate 4-epimerase, EC 5.1.3.4
   L-ribulose-5-phosphate <=> D-Xylulose5-phosphate  (cytosol)
   Genes: peg.244

Genes: peg.247, peg.242, peg.244, peg.243

Subsystem: L-ascorbate utilization (and related gene clusters)